Benzoate degradation in Lacticaseibacillus casei
Subsystem of Lactobacillus casei strain Lbs2 (Tjmoutinho/Lactobacillus), a genome-scale metabolic model of Lacticaseibacillus casei. It holds 3 reactions and 3 genes.
The model file names no subsystems; reactions are grouped by the subsystem or pathway that their identifiers have in BiGG, VMH, KEGG or MetaCyc, so a group may be only a fragment of its pathway.

1. (S)-3-Hydroxybutanoyl-CoA:NADP+ oxidoreductase, EC 1.1.1.157
   NADP + (S)-3-Hydroxybutyryl-CoA ⇌ NADPH + H+ + Acetoacetyl-CoA  (cytosol)
   Genes: (1582__SBML_DOT!SBML_DOT__peg_._1795 or 1582__SBML_DOT!SBML_DOT__peg_._2225) or (1582__SBML_DOT!SBML_DOT__peg_._1795 or 1582__SBML_DOT!SBML_DOT__peg_._2225)

2. 4-Carboxymuconolactone carboxy-lyase, EC 4.1.1.44
   H+ + 4-Carboxymuconolactone → CO2 + 3-oxoadipate-enol-lactone  (cytosol)
   Genes: 1582__SBML_DOT!SBML_DOT__peg_._3714

3. 4-hydroxybenzoate,NADPH:oxygen oxidoreductase (1-hydroxylating, decarboxylating), EC 1.14.13.64
   H2O + NADP + CO2 + Quinol → NADPH + O2 + 2 H+ + 4-Hydroxybenzoate  (cytosol)